One subsystem of AGORA2 Bacillus wiedmannii BAG5X2 1, a genome-scale metabolic model of Bacillus wiedmannii BAG5X2 1, version 2.01: 21 reactions and 18 genes.

- 2 ATP + L-glutamine + Water + Bicarbonate → 2 ADP + Carbamoyl phosphate + L-glutamate + 2 proton + hydrogenphosphate in the cytosol. Carbamoyl-Phosphate Synthase (Glutamine-Hydrolysing) (EC 6.3.5.5), encoded by 1053191.3.1076_4.peg or 1053191.3.1077_1.peg.
- L-aspartate + Carbamoyl phosphate → N-Carbamoyl-L-aspartate + proton + hydrogenphosphate in the cytosol. aspartate carbamoyltransferase (EC 2.1.3.2), encoded by 1053191.3.1074_5.peg.
- (S)-dihydroorotate + Water ⇌ N-Carbamoyl-L-aspartate + proton in the cytosol. Dihydroorotase (EC 3.5.2.3), encoded by 1053191.3.1075_6.peg.
- ATP + L-glutamine + Water + UTP → ADP + CTP + L-glutamate + 2 proton + hydrogenphosphate in the cytosol. CTP Synthase (Glutamine) (EC 6.3.4.2), encoded by 1053191.3.5075_19.peg.
- Orotate + 5-Phospho-alpha-D-ribose 1-diphosphate → Orotidine 5-phosphate + Diphosphate in the cytosol. Orotidine-5-phosphate pyrophosphate phosphoribosyltransferase (EC 2.4.2.10), encoded by 1053191.3.1081_13.peg or 1053191.3.4573_13.peg.
- proton + Orotidine 5-phosphate → Carbon dioxide + UMP in the cytosol. Orotidine-5-Phosphate Decarboxylase (EC 4.1.1.23), encoded by 1053191.3.1080_14.peg.
- ATP + Uridine → ADP + proton + UMP in the cytosol. Uridine Kinase (ATP:Uridine) (EC 2.7.1.213, 2.7.1.48), encoded by Bacillus_wiedmannii_BAG5X2_1__.RAST.CDS.523 or (Bacillus_wiedmannii_BAG5X2_1__.RAST.CDS.2143 or Bacillus_wiedmannii_BAG5X2_1__.RAST.CDS.2075).
- Cytidine + dCTP → CMP + dCDP + proton in the cytosol. cytidine kinase (dCTP:Cytidine) (EC 2.7.1.48), encoded by Bacillus_wiedmannii_BAG5X2_1__.RAST.CDS.523.
- Cytidine + dUTP → CMP + dUDP + proton in the cytosol. cytidine kinase (dUTP:Cytidine) (EC 2.7.1.48), encoded by Bacillus_wiedmannii_BAG5X2_1__.RAST.CDS.523.
- Cytidine + dATP → CMP + dADP + proton in the cytosol. cytidine kinase (dATP:Cytidine) (EC 2.7.1.48), encoded by Bacillus_wiedmannii_BAG5X2_1__.RAST.CDS.523.
- Cytidine + dGTP → CMP + dGDP + proton in the cytosol. cytidine kinase (dGTP:Cytidine) (EC 2.7.1.48), encoded by Bacillus_wiedmannii_BAG5X2_1__.RAST.CDS.523.
- Cytidine + dTTP → CMP + dTDP + proton in the cytosol. cytidine kinase (dTTP:Cytidine) (EC 2.7.1.48), encoded by Bacillus_wiedmannii_BAG5X2_1__.RAST.CDS.523.
- GTP + Uridine → GDP + proton + UMP in the cytosol. uridine kinase (GTP:Uridine) (EC 2.7.1.48), encoded by Bacillus_wiedmannii_BAG5X2_1__.RAST.CDS.523 or (Bacillus_wiedmannii_BAG5X2_1__.RAST.CDS.2143 or Bacillus_wiedmannii_BAG5X2_1__.RAST.CDS.2075).
- ITP(3-) + Uridine → proton + IDP(3-) + UMP in the cytosol. uridine kinase (ITP:Uridine) (EC 2.7.1.48), encoded by Bacillus_wiedmannii_BAG5X2_1__.RAST.CDS.523 or (Bacillus_wiedmannii_BAG5X2_1__.RAST.CDS.2075 or Bacillus_wiedmannii_BAG5X2_1__.RAST.CDS.2143).
- Uridine + UTP → proton + UDP + UMP in the cytosol. uridine kinase (UTP:Uridine) (EC 2.7.1.48), encoded by Bacillus_wiedmannii_BAG5X2_1__.RAST.CDS.523.
- dCTP + Uridine → dCDP + proton + UMP in the cytosol. uridine kinase (dCTP:Uridine) (EC 2.7.1.48), encoded by Bacillus_wiedmannii_BAG5X2_1__.RAST.CDS.523.
- dUTP + Uridine → dUDP + proton + UMP in the cytosol. uridine kinase (dUTP:Uridine) (EC 2.7.1.48), encoded by Bacillus_wiedmannii_BAG5X2_1__.RAST.CDS.523.
- dATP + Uridine → dADP + proton + UMP in the cytosol. uridine kinase (dATP:Uridine) (EC 2.7.1.48), encoded by Bacillus_wiedmannii_BAG5X2_1__.RAST.CDS.523.
- dGTP + Uridine → dGDP + proton + UMP in the cytosol. uridine kinase (dGTP:Uridine) (EC 2.7.1.48), encoded by Bacillus_wiedmannii_BAG5X2_1__.RAST.CDS.523.
- dTTP + Uridine → dTDP + proton + UMP in the cytosol. uridine kinase (dTTP:Uridine) (EC 2.7.1.48), encoded by Bacillus_wiedmannii_BAG5X2_1__.RAST.CDS.523.
- alpha-D-Ribose 5-phosphate + uracil ⇌ Water + Pseudouridine 5-phosphate in the cytosol. yUMP synthetase (EC 4.2.1.70), encoded by (Bacillus_wiedmannii_BAG5X2_1__.RAST.CDS.1169 and (Bacillus_wiedmannii_BAG5X2_1__.RAST.CDS.4782 or Bacillus_wiedmannii_BAG5X2_1__.RAST.CDS.364 or Bacillus_wiedmannii_BAG5X2_1__.RAST.CDS.5909)) or (Bacillus_wiedmannii_BAG5X2_1__.RAST.CDS.3790 and unknown gene and Bacillus_wiedmannii_BAG5X2_1__.RAST.CDS.1085 and Bacillus_wiedmannii_BAG5X2_1__.RAST.CDS.184 and unknown genes.

Genes: 1053191.3.1074_5.peg, 1053191.3.1076_4.peg, 1053191.3.1077_1.peg, 1053191.3.5075_19.peg, 1053191.3.1075_6.peg, 1053191.3.1080_14.peg, 1053191.3.1081_13.peg, 1053191.3.4573_13.peg, Bacillus_wiedmannii_BAG5X2_1__.RAST.CDS.523, Bacillus_wiedmannii_BAG5X2_1__.RAST.CDS.2143, Bacillus_wiedmannii_BAG5X2_1__.RAST.CDS.2075, Bacillus_wiedmannii_BAG5X2_1__.RAST.CDS.1169, Bacillus_wiedmannii_BAG5X2_1__.RAST.CDS.4782, Bacillus_wiedmannii_BAG5X2_1__.RAST.CDS.364, Bacillus_wiedmannii_BAG5X2_1__.RAST.CDS.5909, Bacillus_wiedmannii_BAG5X2_1__.RAST.CDS.3790, Bacillus_wiedmannii_BAG5X2_1__.RAST.CDS.1085, Bacillus_wiedmannii_BAG5X2_1__.RAST.CDS.184

Subsystem: Pyrimidine synthesis